P1_C6 (Mvgnu/glyclact): Xenobiotic tolerance
Organism: an organism or community that the file does not name
10 reactions and 2 genes.
The model file names no subsystems; reactions are grouped by the subsystem or pathway that their identifiers have in BiGG, VMH, KEGG or MetaCyc, so a group may be only a fragment of its pathway.

1. TNT nitroreductase 4 Hydroxylamino 2 6 dinitrotoluene
   H+ + 2 Nicotinamide adenine dinucleotide phosphate - reduced + 2 4 6 Trinitrotoluene => 4 Hydroxylamino 2 6 dinitrotoluene + H2O + 2 Nicotinamide adenine dinucleotide phosphate  (cytosol)
   Genes: BHEGOBKO_00786 or BHEGOBKO_05123

2. 2 4 6 dinitrotoluene meisenheimer dihydrideTNT derived hydroxylamines condensation
   4 Hydroxylamino 2 6 dinitrotoluene + 2 4 6 trinitrotoluene Meisenheimer dihydride complex => N N bis 3 5 dinitrotolyl amine + H2O + Nitrite  (cytosol)
   Genes: none (spontaneous)

3. N N bis 3 5 dinitrotolyl  amine extrusion pump
   N N bis 3 5 dinitrotolyl amine [cytosol] + H+ [periplasm] => N N bis 3 5 dinitrotolyl amine [extracellular space] + H+ [cytosol]

4. TNT nitroreductase 4 Hydroxylamino 2 6 dinitrotoluene
   H+ + 2 Nicotinamide adenine dinucleotide - reduced + 2 4 6 Trinitrotoluene => 4 Hydroxylamino 2 6 dinitrotoluene + H2O + 2 Nicotinamide adenine dinucleotide  (cytosol)
   Genes: BHEGOBKO_05123

5. TNT nitroreductase 2 Hydroxylamino 4 6 dinitrotoluene
   H+ + 2 Nicotinamide adenine dinucleotide phosphate - reduced + 2 4 6 Trinitrotoluene => 2 Hydroxylamino 4 6 dinitrotoluene + H2O + 2 Nicotinamide adenine dinucleotide phosphate  (cytosol)
   Genes: BHEGOBKO_00786 or BHEGOBKO_05123

6. 2 4 6 dinitrotoluene meisenheimer dihydrideTNT derived hydroxylamines condensation
   2 Hydroxylamino 4 6 dinitrotoluene + 2 4 6 trinitrotoluene Meisenheimer dihydride complex => N 2 methyl 3 5 dinitrophenyl 4 methyl 3 5 dinitroaniline + H2O + Nitrite  (cytosol)
   Genes: none (spontaneous)

7. N  2 methyl 3 5 dinitrophenyl  4 methyl 3 5 dinitroaniline extrusion pump
   N 2 methyl 3 5 dinitrophenyl 4 methyl 3 5 dinitroaniline [cytosol] + H+ [periplasm] => N 2 methyl 3 5 dinitrophenyl 4 methyl 3 5 dinitroaniline [extracellular space] + H+ [cytosol]

8. TNT nitroreductase 2 Hydroxylamino 4 6 dinitrotoluene
   H+ + 2 Nicotinamide adenine dinucleotide - reduced + 2 4 6 Trinitrotoluene => 2 Hydroxylamino 4 6 dinitrotoluene + H2O + 2 Nicotinamide adenine dinucleotide  (cytosol)
   Genes: BHEGOBKO_05123

9. TNT nitroreductase Meisenheimer monohydride complex forming
   H+ + Nicotinamide adenine dinucleotide phosphate - reduced + 2 2 4 6 Trinitrotoluene => Nicotinamide adenine dinucleotide phosphate + 2 2 4 6 Trinitrotoluene Meisenheimer monohydride complex  (cytosol)
   Genes: BHEGOBKO_05123

10. TNT nitroreductase Meisenheimer dihydride complex forming
   H+ + Nicotinamide adenine dinucleotide phosphate - reduced + 2 2 4 6 Trinitrotoluene Meisenheimer monohydride complex => Nicotinamide adenine dinucleotide phosphate + 2 2 4 6 trinitrotoluene Meisenheimer dihydride complex  (cytosol)
   Genes: BHEGOBKO_05123

Genes: BHEGOBKO_00786, BHEGOBKO_05123